Roseibacterium-elongatum (paromita98/RECONSTRUCTION-OF-GENOME-SCALE-METABOLIC-MODEL): reductive acetyl coenzyme A pathway I (homoacetogenic bacteria)
Organism: Roseicyclus elongatus
6 reactions and 3 genes.

1. Formate:NADP+ oxidoreductase (rxn00103_c0), EC 1.17.1.10
   NADP + Formate -> CO2 + NADPH  (cytosol)
   Genes: NZ_CP004372_1_3097668_3094918

2. Formate:tetrahydrofolate ligase (ADP-forming) (rxn00690_c0), EC 6.3.4.3
   ATP + Formate + Tetrahydrofolate -> Phosphate + ADP + 10-Formyltetrahydrofolate  (cytosol)
   Genes: NZ_CP004372_1_1804730_1806391

3. 5,10-Methenyltetrahydrofolate 5-hydrolase(decyclizing) (rxn01211_c0), EC 3.5.4.9
   H2O + 5-10-Methenyltetrahydrofolate <-> H+ + 10-Formyltetrahydrofolate  (cytosol)
   Genes: NZ_CP004372_1_3436709_3435984

4. 5,10-methylenetetrahydrofolate:NADP+ oxidoreductase (rxn00907_c0), EC 1.5.1.5
   NADP + 5-10-Methylenetetrahydrofolate <-> NADPH + 5-10-Methenyltetrahydrofolate  (cytosol)
   Genes: NZ_CP004372_1_3436709_3435984

5. carbon monoxide dehydrogenase/acetyl-CoA synthase (CODH/ACS) (rxn15962_c0), EC 1.2.7.4
   H+ + Acetyl-CoA + H4MPT -> CoA + CO + 5-Methyl-H4MPT  (cytosol) Closed in the default model.

6. carbon-monoxide,water:ferredoxin oxidoreductase (rxn07189_c0), EC 1.2.7.4
   H2O + 2 Oxidizedferredoxin + CO <-> 3 H+ + CO2 + 2 Reducedferredoxin  (cytosol)